Cardiolipin Biosynthesis CL(18:2(9Z,12Z)/18:1(9Z)/18:2(9Z,11Z)/18:2(9Z,11Z)) (PW300861)

Organism: Mus musculus
Category: Metabolic
Propagated by homology from PW219150

Summary
Cardiolipin (CL) is an important component of the inner mitochondrial membrane where it constitutes about 20% of the total lipid composition. It is essential for the optimal function of numerous enzymes that are involved in mitochondrial energy metabolism (Wikipedia). Cardiolipin biosynthesis occurs mainly in the mitochondria, but there also exists an alternative synthesis route for CDP-diacylglycerol that takes place in the endoplasmic reticulum. This second route may supplement this pathway. All membrane-localized enzymes are coloured dark green in the image. First, dihydroxyacetone phosphate (or glycerone phosphate) from glycolysis is used by the cytosolic enzyme glycerol-3-phosphate dehydrogenase [NAD(+)] to synthesize sn-glycerol 3-phosphate. Second, the mitochondrial outer membrane enzyme glycerol-3-phosphate acyltransferase esterifies an acyl-group to the sn-1 position of sn-glycerol 3-phosphate to form 1-acyl-sn-glycerol 3-phosphate (lysophosphatidic acid or LPA). Third, the enzyme 1-acyl-sn-glycerol-3-phosphate acyltransferase converts LPA into phosphatidic acid (PA or 1,2-diacyl-sn-glycerol 3-phosphate) by esterifying an acyl-group to the sn-2 position of the glycerol backbone. PA is then transferred to the inner mitochondrial membrane to continue cardiolipin synthesis. Fourth, magnesium-dependent phosphatidate cytidylyltransferase catalyzes the conversion of PA into CDP-diacylglycerol. Fifth, CDP-diacylglycerol--glycerol-3-phosphate 3-phosphatidyltransferase synthesizes phosphatidylglycerophosphate (PGP). Sixth, phosphatidylglycerophosphatase and protein-tyrosine phosphatase dephosphorylates PGP to form phosphatidylglycerol (PG). Last, cardiolipin synthase catalyzes the synthesis of cardiolipin by transferring a phosphatidyl group from a second CDP-diacylglycerol to PG. It requires a divalent metal cation cofactor.

Reactions among these elements
1. Dihydroxyacetone phosphate + NADH => Glycerol 3-phosphate + NAD; enzyme: Glycerol-3-phosphate dehydrogenase [NAD(+)], cytoplasmic (Gpd1)
2. Linoleoyl-CoA + Glycerol 3-phosphate => Coenzyme A + LysoPA(18:2(9Z,12Z)/0:0); enzyme: Glycerol-3-phosphate acyltransferase (Gpam), glycerol-3-phosphate acyltransferase
3. LysoPA(18:2(9Z,12Z)/0:0) + Oleoyl-CoA => PA(18:2(9Z,12Z)/18:1(9Z)) + Coenzyme A; enzyme: 1-Acyl-sn-glycerol-3-phosphate acyltransferase epsilon (Agpat5)
4. Cytidine triphosphate + PA(18:2(9Z,12Z)/18:1(9Z)) => Pyrophosphate + CDP-DG(18:2(9Z,12Z)/18:1(9Z)); enzyme: Phosphatidate cytidylyltransferase 2 (Cds2)
5. CDP-DG(18:2(9Z,12Z)/18:1(9Z)) + Glycerol 3-phosphate => PGP(18:2(9Z,12Z)/18:1(9Z)) + Cytidine monophosphate; enzyme: CDP-diacylglycerol--glycerol-3-phosphate 3-phosphatidyltransferase, mitochondrial (Pgs1)

Proteins
Glycerol-3-phosphate dehydrogenase [NAD(+)], cytoplasmic (Gpd1, P13707); Glycerol-3-phosphate dehydrogenase [NAD(+)], cytoplasmic (Gpd1, Q5DTS5); 1-Acyl-sn-glycerol-3-phosphate acyltransferase epsilon (Agpat5, Q9D1E8); 1-acyl-sn-glycerol-3-phosphate acyltransferase epsilon (Agpat5, Q8CGN6); Phosphatidate cytidylyltransferase 2 (Cds2, Q99L43); Phosphatidate cytidylyltransferase 2 (Cds2, Q6NSU1); CDP-diacylglycerol--glycerol-3-phosphate 3-phosphatidyltransferase, mitochondrial (Pgs1, Q8BHF7); CDP-diacylglycerol--glycerol-3-phosphate 3-phosphatidyltransferase, mitochondrial (Pgs1, Q8R4R7); Phosphatidylglycerophosphatase and protein-tyrosine phosphatase 1 (Ptpmt1, Q66GT5); Phosphatidylglycerophosphatase and protein-tyrosine phosphatase 1 (Ptpmt1, Q9D622); Glycerol-3-phosphate acyltransferase; Cardiolipin synthase

Genes in the diagram
Gpam, Crls1

Metabolites
CDP-DG(18:2(9Z,11Z)/18:2(9Z,11Z)); CDP-DG(18:2(9Z,12Z)/18:1(9Z)); Coenzyme A; Cytidine monophosphate; Cytidine triphosphate; Dihydroxyacetone phosphate; Glycerol 3-phosphate; Hydrogen Ion; Linoleoyl-CoA; LysoPA(18:2(9Z,12Z)/0:0); NAD; NADH; Oleoyl-CoA; PA(18:2(9Z,12Z)/18:1(9Z)); PG(16:0/16:0); PGP(18:2(9Z,12Z)/18:1(9Z)); Phosphate; Pyrophosphate; Water